Pathway: Nitrogen cycle - Sphingomonas piscis
KEGG pathway spii01310
Organism: Sphingomonas piscis (Prokaryotes > Bacteria > Alphaproteobacteria > Sphingomonas)
The steps and any description are KEGG's general ones. This genome's genes are matched to them by orthology.
Class: Pathway map

Assimilatory nitrate reduction, nitrate => ammonia (module M00531, partly present):
1. Nitrate => Nitrite. Nitrite + Acceptor + H2O <=> Nitrate + Reduced acceptor (R00798, EC 1.7.99.-). Catalysed by assimilatory nitrate reductase catalytic subunit: G7077_11960.
2. Nitrite => Ammonia. Ammonia + 3 NAD+ + 2 H2O <=> Nitrite + 3 NADH + 3 H+ (R00787, EC 1.7.1.4). Catalysed by nitrite reductase [NAD(P)H] small subunit: nirD (G7077_06660). Alternatively: Ammonia + 3 NADP+ + 2 H2O <=> Nitrite + 3 NADPH + 3 H+ (R00789, EC 1.7.1.4). Catalysed by nitrite reductase [NAD(P)H] small subunit: nirD.
